beta-Alanine metabolism in Xanthomonas campestris pv. campestris (strain 8004)
Subsystem of Path2Models BMID000000141942, a genome-scale metabolic model of Xanthomonas campestris pv. campestris (strain 8004). It holds 13 reactions and 15 genes.
The model assigns no subsystems; reactions are grouped by the KEGG pathway of their KEGG reaction, so a group may be only a fragment of its pathway. Arrows are two-way because the pipeline did not curate directions.

- H2O + 4-ammoniobutanal + NAD(+) ⇌ 2 H(+) + NADH(2-) + 4-aminobutanoate in the intracellular. 4-aminobutanal:NAD+ 1-oxidoreductase (EC 1.2.1.-, 1.2.1.19, 1.2.1.3), encoded by XC_0104 or XC_2445 or XC_3421.
- CoA + 3-oxopropanoate + NAD(+) ⇌ NADH(2-) + CO(2) + acetyl-CoA(4-) in the intracellular. 3-Oxopropanoate:NAD+ oxidoreductase (decarboxylating, CoA-acetylating) (EC 1.2.1.-, 1.2.1.18, 1.2.1.27), encoded by XC_2981 or MetaCyc_GCQG_2994_MONOMER.
- CO(2) + acetyl-CoA(4-) + NADPH ⇌ CoA + 3-oxopropanoate + NADP(+) in the intracellular. 3-Oxopropanoate:NADP+ oxidoreductase (decarboxylating, CoA-acetylating) (EC 1.2.1.-, 1.2.1.18), encoded by XC_2981.
- 3-oxopropanoate + L-alanine zwitterion ⇌ beta-alanine zwitterion + pyruvate in the intracellular. L-Alanine:3-oxopropanoate aminotransferase (EC 2.6.1.18), encoded by XC_1759 or MetaCyc_GCQG_1761_MONOMER.
- H(+) + diphosphate(3-) + AMP + (R)-pantothenate ⇌ beta-alanine zwitterion + ATP + (R)-pantoate in the intracellular. (R)-Pantoate:beta-alanine ligase (AMP-forming) (EC 6.3.2.1), encoded by XC_2467 or MetaCyc_GCQG_2474_MONOMER.
- H(+) + L-aspartate(1-) ⇌ CO(2) + beta-alanine zwitterion in the intracellular. L-aspartate 1-carboxy-lyase (beta-alanine-forming) (EC 4.1.1.11, 4.1.1.15), encoded by XC_2466 or MetaCyc_GCQG_2473_MONOMER.
- H2O + 3-ammoniopropanal + NAD(+) ⇌ 2 H(+) + NADH(2-) + beta-alanine zwitterion in the intracellular. 3-aminopropanal:NAD+ oxidoreductase (EC 1.2.1.-, 1.2.1.19, 1.2.1.3, 1.2.1.5, 1.2.1.8), encoded by XC_0104 or XC_2445 or XC_3421.
- 3-oxopropanoate + L-glutamate ⇌ beta-alanine zwitterion + 2-oxoglutarate in the intracellular. beta-alanine:2-oxoglutarate aminotransferase (EC 2.6.1.19, 2.6.1.55), encoded by XC_1759.
- 2 H(+) + H2O + N-carbamoyl-beta-alaninate ⇌ CO(2) + beta-alanine zwitterion + NH4(+) in the intracellular. N-Carbamoyl-beta-alanine amidohydrolase (EC 3.5.1.6), encoded by MetaCyc_GCQG_1923_MONOMER.
- H(+) + uracil + NADPH ⇌ NADP(+) + 5,6-dihydrouracil in the intracellular. 5,6-Dihydrouracil:NADP+ oxidoreductase (EC 1.3.1.1, 1.3.1.2), no gene assigned.
- H2O + 5,6-dihydrouracil ⇌ H(+) + N-carbamoyl-beta-alaninate in the intracellular. 5,6-Dihydrouracil amidohydrolase (EC 3.5.2.2), encoded by MetaCyc_GCQG_1861_MONOMER.
- H(+) + 5'-S-methyl-5'-thioadenosine + spermine(4+) ⇌ spermidine(3+) + S-adenosylmethioninaminium in the intracellular. S-adenosylmethioninamine:spermidine 3-aminopropyltransferase (EC 2.5.1.16, 2.5.1.22), encoded by XC_3954.
- H2O + acryloyl-CoA(4-) ⇌ 3-hydroxypropanoyl-CoA(4-) in the intracellular. 3-Hydroxypropionyl-CoA hydro-lyase (EC 4.2.1.116, 4.2.1.17), encoded by XC_2975.

Genes: XC_0104, XC_2445, XC_3421, XC_3954, XC_2975, XC_2981, MetaCyc_GCQG_2994_MONOMER, XC_1759, MetaCyc_GCQG_1761_MONOMER, XC_2467, MetaCyc_GCQG_2474_MONOMER, XC_2466, MetaCyc_GCQG_2473_MONOMER, MetaCyc_GCQG_1923_MONOMER, MetaCyc_GCQG_1861_MONOMER